Model Exported from COBRA Toolbox (jensenlab/BacterAI): Pantothenate and CoA biosynthesis
Organism: an organism or community that the file does not name
6 reactions and 6 genes.
The model file names no subsystems; reactions are grouped by the subsystem or pathway that their identifiers have in BiGG, VMH, KEGG or MetaCyc, so a group may be only a fragment of its pathway.

- CoA + apo-ACP -> Adenosine 3-5-bisphosphate + H+ + Acyl-carrier protein in the cytosol. CoA:apo-[acyl-carrier-protein] pantetheinephosphotransferase (EC 2.7.8.7), encoded by DK181_RS02240.
- ATP + Pantothenate -> ADP + H+ + 4-phosphopantothenate in the cytosol. ATP:pantothenate 4'-phosphotransferase (EC 2.7.1.33), encoded by DK181_RS04340.
- CTP + L-Cysteine + 4-phosphopantothenate -> PPi + CMP + 2 H+ + (R)-4-Phosphopantothenoyl-L-cysteine in the cytosol. phosphopantothenate-cysteine ligase (EC 6.3.2.5), encoded by DK181_RS04480.
- H+ + (R)-4-Phosphopantothenoyl-L-cysteine -> CO2 + Phosphopantetheine in the cytosol. N-[(R)-4'-Phosphopantothenoyl]-L-cysteine carboxy-lyase (EC 4.1.1.36), encoded by DK181_RS04475.
- ATP + Phosphopantetheine -> PPi + Dephospho-CoA in the cytosol. ATP:pantetheine-4'-phosphate adenylyltransferase (EC 2.7.7.3), encoded by DK181_RS03325.
- ATP + Dephospho-CoA -> ADP + CoA + H+ in the cytosol. ATP:dephospho-CoA 3'-phosphotransferase (EC 2.7.1.24), encoded by DK181_RS08510.